eco_cell (igem2016-uoft-drylab/gol_FBA): Purine and Pyrimidine Biosynthesis
Organism: Escherichia coli str. K-12 substr. MG1655
25 reactions and 22 genes.

reaction | equation | compartment | EC | gene rule | PMID
phosphoribosylaminoimidazole carboxylase (mutase rxn) | 5-amino-1-(5-phospho-D-ribosyl)imidazole-4-carboxylate ⇌ 5-phosphoribosyl-5-carboxyaminoimidazole | cytoplasm | 5.4.99.18 | purE [b0523] | -
aspartate carbamoyltransferase | Carbamoyl phosphate + L-Aspartate → H+ + N-Carbamoyl-L-aspartate + Phosphate | cytoplasm | 2.1.3.2 | (pyrI [b4244] and pyrB [b4245]) or pyrB [b4245] | -
dihydroorotase | (S)-Dihydroorotate + H2O ⇌ N-Carbamoyl-L-aspartate + H+ | cytoplasm | 3.5.2.3 | pyrC [b1062] | -
CTP synthase (glutamine) | UTP + L-Glutamine + H2O + ATP → 2 H+ + L-Glutamate + ADP + CTP + Phosphate | cytoplasm | 6.3.4.2 | pyrG [b2780] | -
dihydoorotic acid dehydrogenase (quinone8) | (S)-Dihydroorotate + Ubiquinone-8 → Orotate + Ubiquinol-8 | cytoplasm | 1.3.3.1 | pyrD [b0945] | -
orotate phosphoribosyltransferase | Orotidine 5'-phosphate + Diphosphate ⇌ 5-Phospho-alpha-D-ribose 1-diphosphate + Orotate | cytoplasm | 2.4.2.10 | pyrE [b3642] | -
glutamine phosphoribosyldiphosphate amidotransferase | L-Glutamine + H2O + 5-Phospho-alpha-D-ribose 1-diphosphate → L-Glutamate + 5-Phospho-beta-D-ribosylamine + Diphosphate | cytoplasm | 2.4.2.14 | purF [b2312] | -
phosphoribosylglycinamide synthase | 5-Phospho-beta-D-ribosylamine + Glycine + ATP ⇌ H+ + N1-(5-Phospho-D-ribosyl)glycinamide + ADP + Phosphate | cytoplasm | 6.3.4.13 | purD [b4005] | -
phosphoribosylglycinamide formyltransferase | N1-(5-Phospho-D-ribosyl)glycinamide + 10-Formyltetrahydrofolate ⇌ N2-Formyl-N1-(5-phospho-D-ribosyl)glycinamide + 5,6,7,8-Tetrahydrofolate + H+ | cytoplasm | 2.1.2.2 | purN [b2500] | -
phosphoribosylformylglycinamidine synthase | N2-Formyl-N1-(5-phospho-D-ribosyl)glycinamide + L-Glutamine + H2O + ATP → H+ + L-Glutamate + ADP + 2-(Formamido)-N1-(5-phospho-D-ribosyl)acetamidine + Phosphate | cytoplasm | 6.3.5.3 | purL [b2557] | -
phosphoribosylaminoimidazole synthase | 2-(Formamido)-N1-(5-phospho-D-ribosyl)acetamidine + ATP → 2 H+ + ADP + 5-amino-1-(5-phospho-D-ribosyl)imidazole + Phosphate | cytoplasm | 6.3.3.1 | purM [b2499] | -
phosphoribosylaminoimidazole carboxylase | Bicarbonate + ATP + 5-amino-1-(5-phospho-D-ribosyl)imidazole → H+ + 5-phosphoribosyl-5-carboxyaminoimidazole + ADP + Phosphate | cytoplasm | 6.3.4.18 | purK [b0522] | -
phosphoribosylaminoimidazolecarboxamide formyltransferase | 10-Formyltetrahydrofolate + 5-Amino-1-(5-Phospho-D-ribosyl)imidazole-4-carboxamide ⇌ 5,6,7,8-Tetrahydrofolate + 5-Formamido-1-(5-phospho-D-ribosyl)imidazole-4-carboxamide | cytoplasm | 2.1.2.3 | purH [b4006] | -
IMP cyclohydrolase | IMP + H2O ⇌ 5-Formamido-1-(5-phospho-D-ribosyl)imidazole-4-carboxamide | cytoplasm | 3.5.4.10 | purH [b4006] | -
GAR transformylase-T | N1-(5-Phospho-D-ribosyl)glycinamide + Formate + ATP → N2-Formyl-N1-(5-phospho-D-ribosyl)glycinamide + H+ + ADP + Phosphate | cytoplasm | 2.1.2, 2.1.2.- | purT [b1849] | -
dihydroorotic acid (menaquinone-8) | Menaquinone 8 + (S)-Dihydroorotate → Menaquinol 8 + Orotate | cytoplasm | 1.3.3.1 | pyrD [b0945] | -
orotidine-5'-phosphate decarboxylase | Orotidine 5'-phosphate + H+ → UMP + CO2 | cytoplasm | 4.1.1.23 | pyrF [b1281] | -
phosphoribosylaminoimidazolesuccinocarboxamide synthase | 5-amino-1-(5-phospho-D-ribosyl)imidazole-4-carboxylate + L-Aspartate + ATP → H+ + (S)-2-[5-Amino-1-(5-phospho-D-ribosyl)imidazole-4-carboxamido]succinate + ADP + Phosphate | cytoplasm | 6.3.2.6 | purC [b2476] | -
adenylosuccinate lyase | (S)-2-[5-Amino-1-(5-phospho-D-ribosyl)imidazole-4-carboxamido]succinate ⇌ 5-Amino-1-(5-Phospho-D-ribosyl)imidazole-4-carboxamide + Fumarate | cytoplasm | 4.3.2.2 | purB [b1131] | -
adenylsuccinate lyase | N6-(1,2-Dicarboxyethyl)-AMP ⇌ AMP + Fumarate | cytoplasm | 4.3.2.2 | purB [b1131] | -
Fumarate dependent DHORD | (S)-Dihydroorotate + Fumarate → Succinate + Orotate | cytoplasm | 1.3.98.1 | - | -
adenylosuccinate synthase | IMP + GTP + L-Aspartate → GDP + 2 H+ + N6-(1,2-Dicarboxyethyl)-AMP + Phosphate | cytoplasm | 6.3.4.4 | purA [b4177] | -
GMP reductase | 2 H+ + GMP + NADPH → Ammonium + IMP + NADP+ | cytoplasm | 1.7.1.7 | guaC [b0104] | -
IMP dehydrogenase | IMP + H2O + NAD+ → H+ + Xanthosine 5'-phosphate + NADH | cytoplasm | 1.1.1.205 | guaB [b2508] | -
GMP synthase | Xanthosine 5'-phosphate + L-Glutamine + H2O + ATP → 2 H+ + L-Glutamate + GMP + Diphosphate + AMP | cytoplasm | 6.3.5.2 | guaA [b2507] | -

Genes: purB, purA, purH, purK, purE, pyrI, pyrB, pyrG, pyrD, pyrC, purN, purT, purF, guaC, guaA, guaB, pyrF, pyrE, purD, purM, purC, purL